Pathway: Biosynthesis of amino acids - Bacillus sp. SB49
KEGG pathway basb01230
Organism: Bacillus sp. SB49 (Prokaryotes > Bacteria > Bacilli > Bacillus)
Derived from the reference map by orthology, which does not show that the pathway is active here.
Class: Pathway map

Valine/isoleucine biosynthesis, pyruvate => valine / 2-oxobutanoate => isoleucine (module M00019, complete in this genome):
(1) Pyruvate => (S)-2-Acetolactate. (S)-2-Acetolactate + CO2 <=> 2 Pyruvate (R00226, EC 2.2.1.6). Catalysed by acetolactate synthase I/II/III large subunit: M662_01430, ilvB (M662_06345), M662_10990; acetolactate synthase I/III small subunit: ilvN (M662_06350).
(2) (S)-2-Acetolactate <=> 3-Hydroxy-3-methyl-2-oxobutanoic acid (R05071, EC 1.1.1.86). Catalysed by ketol-acid reductoisomerase: ilvC (M662_06355).
(3) 3-Hydroxy-3-methyl-2-oxobutanoic acid => (R)-2,3-Dihydroxy-3-methylbutanoate. (R)-2,3-Dihydroxy-3-methylbutanoate + NADP+ <=> 3-Hydroxy-3-methyl-2-oxobutanoic acid + NADPH + H+ (R04440, EC 1.1.1.86). Catalysed by ketol-acid reductoisomerase: ilvC.
  Alternative to steps 2-3: (S)-2-Acetolactate => (R)-2,3-Dihydroxy-3-methylbutanoate. (R)-2,3-Dihydroxy-3-methylbutanoate + NADP+ <=> (S)-2-Acetolactate + NADPH + H+ (R04439, EC 1.1.1.86). Catalysed by ketol-acid reductoisomerase: ilvC.
(4) (R)-2,3-Dihydroxy-3-methylbutanoate => 3-Methyl-2-oxobutanoic acid. (R)-2,3-Dihydroxy-3-methylbutanoate <=> 3-Methyl-2-oxobutanoic acid + H2O (R04441, EC 4.2.1.9). Catalysed by dihydroxy-acid dehydratase: ilvD (M662_14120).
(5) 3-Methyl-2-oxobutanoic acid <=> L-Valine. L-Valine + 2-Oxoglutarate <=> 3-Methyl-2-oxobutanoic acid + L-Glutamate (R01214, EC 2.6.1.42). Catalysed by branched-chain amino acid aminotransferase: M662_03485, ilvE (M662_06340), M662_18715.
(6) New starting compound: 2-Oxobutanoate => (S)-2-Aceto-2-hydroxybutanoate. Pyruvate + 2-Oxobutanoate <=> (S)-2-Aceto-2-hydroxybutanoate + CO2 (R08648, EC 2.2.1.6). Catalysed by acetolactate synthase I/II/III large subunit: M662_01430, ilvB, M662_10990; acetolactate synthase I/III small subunit: ilvN.
(7) (S)-2-Aceto-2-hydroxybutanoate <=> (R)-3-Hydroxy-3-methyl-2-oxopentanoate (R05069, EC 1.1.1.86). Catalysed by ketol-acid reductoisomerase: ilvC.
(8) (R)-3-Hydroxy-3-methyl-2-oxopentanoate => (R)-2,3-Dihydroxy-3-methylpentanoate. (R)-2,3-Dihydroxy-3-methylpentanoate + NADP+ <=> (R)-3-Hydroxy-3-methyl-2-oxopentanoate + NADPH + H+ (R05068, EC 1.1.1.86). Catalysed by ketol-acid reductoisomerase: ilvC.
(9) (R)-2,3-Dihydroxy-3-methylpentanoate => (S)-3-Methyl-2-oxopentanoic acid. (R)-2,3-Dihydroxy-3-methylpentanoate <=> (S)-3-Methyl-2-oxopentanoic acid + H2O (R05070, EC 4.2.1.9). Catalysed by dihydroxy-acid dehydratase: ilvD.
(10) (S)-3-Methyl-2-oxopentanoic acid <=> L-Isoleucine. L-Isoleucine + 2-Oxoglutarate <=> (S)-3-Methyl-2-oxopentanoic acid + L-Glutamate (R02199, EC 2.6.1.42). Catalysed by branched-chain amino acid aminotransferase: M662_03485, ilvE, M662_18715.

Lysine biosynthesis, acetyl-DAP pathway, aspartate => lysine (module M00525, complete in this genome):
(1) L-Aspartate => 4-Phospho-L-aspartate. ATP + L-Aspartate <=> ADP + 4-Phospho-L-aspartate (R00480, EC 2.7.2.4). Catalysed by aspartate kinase: M662_07310, dapG (M662_09460), M662_11595.
(2) 4-Phospho-L-aspartate => L-Aspartate 4-semialdehyde. L-Aspartate 4-semialdehyde + Orthophosphate + NADP+ <=> 4-Phospho-L-aspartate + NADPH + H+ (R02291, EC 1.2.1.11). Catalysed by aspartate-semialdehyde dehydrogenase: asd (M662_09455).
(3) L-Aspartate 4-semialdehyde => (2S,4S)-4-Hydroxy-2,3,4,5-tetrahydrodipicolinate. L-Aspartate 4-semialdehyde + Pyruvate <=> (2S,4S)-4-Hydroxy-2,3,4,5-tetrahydrodipicolinate + H2O (R10147, EC 4.3.3.7). Catalysed by 4-hydroxy-tetrahydrodipicolinate synthase: dapA (M662_09465), dapA (M662_18710).
(4) (2S,4S)-4-Hydroxy-2,3,4,5-tetrahydrodipicolinate => 2,3,4,5-Tetrahydrodipicolinate. 2,3,4,5-Tetrahydrodipicolinate + NAD+ + H2O <=> (2S,4S)-4-Hydroxy-2,3,4,5-tetrahydrodipicolinate + NADH + H+ (R04198, EC 1.17.1.8). Catalysed by 4-hydroxy-tetrahydrodipicolinate reductase: M662_10230. Alternatively: 2,3,4,5-Tetrahydrodipicolinate + NADP+ + H2O <=> (2S,4S)-4-Hydroxy-2,3,4,5-tetrahydrodipicolinate + NADPH + H+ (R04199, EC 1.17.1.8). Catalysed by 4-hydroxy-tetrahydrodipicolinate reductase: M662_10230.
(5) 2,3,4,5-Tetrahydrodipicolinate => N-Acetyl-L-2-amino-6-oxopimelate. 2,3,4,5-Tetrahydrodipicolinate + Acetyl-CoA + H2O <=> N-Acetyl-L-2-amino-6-oxopimelate + CoA (R04364, EC 2.3.1.89). Catalysed by tetrahydrodipicolinate N-acetyltransferase: dapD (M662_08245).
(6) N-Acetyl-L-2-amino-6-oxopimelate => N6-Acetyl-LL-2,6-diaminoheptanedioate. N6-Acetyl-LL-2,6-diaminoheptanedioate + 2-Oxoglutarate <=> N-Acetyl-L-2-amino-6-oxopimelate + L-Glutamate (R04467, EC 2.6.1.-). Catalysed by aminotransferase: M662_08180.
(7) N6-Acetyl-LL-2,6-diaminoheptanedioate => LL-2,6-Diaminoheptanedioate. N6-Acetyl-LL-2,6-diaminoheptanedioate + H2O <=> Acetate + LL-2,6-Diaminoheptanedioate (R02733, EC 3.5.1.47). Catalysed by N-acetyldiaminopimelate deacetylase: M662_08250.
(8) LL-2,6-Diaminoheptanedioate <=> meso-2,6-Diaminoheptanedioate (R02735, EC 5.1.1.7). Catalysed by diaminopimelate epimerase: M662_06955.
(9) meso-2,6-Diaminoheptanedioate => L-Lysine. meso-2,6-Diaminoheptanedioate <=> L-Lysine + CO2 (R00451, EC 4.1.1.20). Catalysed by diaminopimelate decarboxylase: lysA (M662_10620).

Methionine biosynthesis, aspartate => homoserine => methionine (module M00017, complete in this genome):
(1) L-Aspartate => 4-Phospho-L-aspartate. Reaction R00480 (M662_07310, dapG, M662_11595), as in step 1 of module M00525.
(2) 4-Phospho-L-aspartate => L-Aspartate 4-semialdehyde. Reaction R02291 (asd), as in step 2 of module M00525.
(3) L-Aspartate 4-semialdehyde => L-Homoserine. L-Homoserine + NAD+ <=> L-Aspartate 4-semialdehyde + NADH + H+ (R01773, EC 1.1.1.3). Catalysed by homoserine dehydrogenase: M662_16820. Alternatively: L-Homoserine + NADP+ <=> L-Aspartate 4-semialdehyde + NADPH + H+ (R01775, EC 1.1.1.3). Catalysed by homoserine dehydrogenase: M662_16820.
(4) L-Homoserine => O-Succinyl-L-homoserine. Succinyl-CoA + L-Homoserine <=> CoA + O-Succinyl-L-homoserine (R01777, EC 2.3.1.46). Catalysed by homoserine O-acetyltransferase/O-succinyltransferase: M662_17920.
(5) O-Succinyl-L-homoserine => L-Cystathionine. O-Succinyl-L-homoserine + L-Cysteine <=> L-Cystathionine + Succinate (R03260, EC 2.5.1.48). Catalysed by cystathionine gamma-synthase: M662_01475.
(6) From the product of step 3: L-Homoserine => O-Phospho-L-homoserine. ATP + L-Homoserine <=> ADP + O-Phospho-L-homoserine (R01771, EC 2.7.1.39). Catalysed by homoserine kinase: M662_16830.
(7) O-Phospho-L-homoserine => L-Cystathionine. Reaction R13363. No gene is listed for this step.
(8) L-Cystathionine => L-Homocysteine. L-Cystathionine + H2O <=> L-Homocysteine + Ammonia + Pyruvate (R01286, EC 4.4.1.13). Catalysed by cysteine-S-conjugate beta-lyase: metC (M662_01470); cysteine-S-conjugate beta-lyase: M662_13765.
(9) L-Homocysteine => L-Methionine. 5-Methyltetrahydrofolate + L-Homocysteine <=> Tetrahydrofolate + L-Methionine (R00946, EC 2.1.1.13). Catalysed by 5-methyltetrahydrofolate--homocysteine methyltransferase: metH (M662_01460); methionine synthase / methylenetetrahydrofolate reductase (NADH): M662_01465. Alternatively: 5-Methyltetrahydropteroyltri-L-glutamate + L-Homocysteine <=> Tetrahydropteroyltri-L-glutamate + L-Methionine (R04405, EC 2.1.1.14). Catalysed by 5-methyltetrahydropteroyltriglutamate--homocysteine methyltransferase: metE (M662_03425).

Histidine biosynthesis, PRPP => histidine (module M00026, complete in this genome):
(1) 5-Phospho-alpha-D-ribose 1-diphosphate => 1-(5-Phospho-D-ribosyl)-ATP. 1-(5-Phospho-D-ribosyl)-ATP + Diphosphate <=> ATP + 5-Phospho-alpha-D-ribose 1-diphosphate (R01071, EC 2.4.2.17). Catalysed by ATP phosphoribosyltransferase: M662_14365; ATP phosphoribosyltransferase regulatory subunit: M662_14370.
(2) 1-(5-Phospho-D-ribosyl)-ATP => Phosphoribosyl-AMP. 1-(5-Phospho-D-ribosyl)-ATP + H2O <=> Phosphoribosyl-AMP + Diphosphate (R04035, EC 3.6.1.31). Catalysed by phosphoribosyl-AMP cyclohydrolase / phosphoribosyl-ATP pyrophosphohydrolase: M662_14335.
(3) Phosphoribosyl-AMP => 5-(5-Phospho-D-ribosylaminoformimino)-1-(5-phosphoribosyl)-imidazole-4-carboxamide. Phosphoribosyl-AMP + H2O <=> 5-(5-Phospho-D-ribosylaminoformimino)-1-(5-phosphoribosyl)-imidazole-4-carboxamide (R04037, EC 3.5.4.19). Catalysed by phosphoribosyl-AMP cyclohydrolase / phosphoribosyl-ATP pyrophosphohydrolase: M662_14335.
(4) 5-(5-Phospho-D-ribosylaminoformimino)-1-(5-phosphoribosyl)-imidazole-4-carboxamide <=> N-(5'-Phospho-D-1'-ribulosylformimino)-5-amino-1-(5''-phospho-D-ribosyl)-4-imidazolecarboxamide (R04640, EC 5.3.1.16). Catalysed by phosphoribosylformimino-5-aminoimidazole carboxamide ribotide isomerase: hisA (M662_14345).
(5) N-(5'-Phospho-D-1'-ribulosylformimino)-5-amino-1-(5''-phospho-D-ribosyl)-4-imidazolecarboxamide => D-erythro-1-(Imidazol-4-yl)glycerol 3-phosphate. N-(5'-Phospho-D-1'-ribulosylformimino)-5-amino-1-(5''-phospho-D-ribosyl)-4-imidazolecarboxamide + L-Glutamine <=> D-erythro-1-(Imidazol-4-yl)glycerol 3-phosphate + 1-(5'-Phosphoribosyl)-5-amino-4-imidazolecarboxamide + L-Glutamate (R04558, EC 4.3.2.10). Catalysed by imidazole glycerol-phosphate synthase subunit HisF: hisF (M662_14340); imidazole glycerol-phosphate synthase subunit HisH: hisH (M662_14350).
(6) D-erythro-1-(Imidazol-4-yl)glycerol 3-phosphate => 3-(Imidazol-4-yl)-2-oxopropyl phosphate. D-erythro-1-(Imidazol-4-yl)glycerol 3-phosphate <=> 3-(Imidazol-4-yl)-2-oxopropyl phosphate + H2O (R03457, EC 4.2.1.19). Catalysed by imidazoleglycerol-phosphate dehydratase: hisB (M662_14355).
(7) 3-(Imidazol-4-yl)-2-oxopropyl phosphate => L-Histidinol phosphate. L-Histidinol phosphate + 2-Oxoglutarate <=> 3-(Imidazol-4-yl)-2-oxopropyl phosphate + L-Glutamate (R03243, EC 2.6.1.9). Catalysed by histidinol-phosphate aminotransferase: M662_10305.
(8) L-Histidinol phosphate => L-Histidinol. L-Histidinol phosphate + H2O <=> L-Histidinol + Orthophosphate (R03013, EC 3.1.3.15). Catalysed by histidinol-phosphatase (PHP family): M662_00020, M662_02495, hisJ (M662_13345).
(9) L-Histidinol => L-Histidinal. L-Histidinol + NAD+ <=> L-Histidinal + NADH + H+ (R03012, EC 1.1.1.23). Catalysed by histidinol dehydrogenase: hisD (M662_14360).
(10) L-Histidinal => L-Histidine. L-Histidinal + H2O + NAD+ <=> L-Histidine + NADH + H+ (R01163, EC 1.1.1.23). Catalysed by histidinol dehydrogenase: hisD.

Shikimate pathway, phosphoenolpyruvate + erythrose-4P => chorismate (module M00022, complete in this genome):
(1) Phosphoenolpyruvate + D-Erythrose 4-phosphate => 2-Dehydro-3-deoxy-D-arabino-heptonate 7-phosphate. Phosphoenolpyruvate + D-Erythrose 4-phosphate + H2O <=> 2-Dehydro-3-deoxy-D-arabino-heptonate 7-phosphate + Orthophosphate (R01826, EC 2.5.1.54). Catalysed by 3-deoxy-7-phosphoheptulonate synthase / chorismate mutase: aroF (M662_13410).
(2) 2-Dehydro-3-deoxy-D-arabino-heptonate 7-phosphate => 3-Dehydroquinate. 2-Dehydro-3-deoxy-D-arabino-heptonate 7-phosphate <=> 3-Dehydroquinate + Orthophosphate (R03083, EC 4.2.3.4). Catalysed by 3-dehydroquinate synthase: M662_10315.
(3) 3-Dehydroquinate => 3-Dehydroshikimate. 3-Dehydroquinate <=> 3-Dehydroshikimate + H2O (R03084, EC 4.2.1.10). Catalysed by 3-dehydroquinate dehydratase II: aroQ (M662_11730).
(4) 3-Dehydroshikimate => Shikimate. Shikimate + NADP+ <=> 3-Dehydroshikimate + NADPH + H+ (R02413, EC 1.1.1.25). Catalysed by shikimate dehydrogenase: aroE (M662_12265).
(5) Shikimate => Shikimate 3-phosphate. ATP + Shikimate <=> ADP + Shikimate 3-phosphate (R02412, EC 2.7.1.71). Catalysed by shikimate kinase: M662_11795.
(6) Shikimate 3-phosphate => 5-O-(1-Carboxyvinyl)-3-phosphoshikimate. Phosphoenolpyruvate + Shikimate 3-phosphate <=> Orthophosphate + 5-O-(1-Carboxyvinyl)-3-phosphoshikimate (R03460, EC 2.5.1.19). Catalysed by 3-phosphoshikimate 1-carboxyvinyltransferase: aroA (M662_10295).
(7) 5-O-(1-Carboxyvinyl)-3-phosphoshikimate => Chorismate. 5-O-(1-Carboxyvinyl)-3-phosphoshikimate <=> Chorismate + Orthophosphate (R01714, EC 4.2.3.5). Catalysed by chorismate synthase: aroC (M662_10320).

Glycolysis, core module involving three-carbon compounds (module M00002, complete in this genome):
(1) Glycerone phosphate <=> D-Glyceraldehyde 3-phosphate. D-Glyceraldehyde 3-phosphate <=> Glycerone phosphate (R01015, EC 5.3.1.1). Catalysed by triosephosphate isomerase (TIM): M662_14260.
(2) D-Glyceraldehyde 3-phosphate <=> 3-Phospho-D-glyceroyl phosphate. D-Glyceraldehyde 3-phosphate + Orthophosphate + NAD+ <=> 3-Phospho-D-glyceroyl phosphate + NADH + H+ (R01061, EC 1.2.1.12, 1.2.1.59). Catalysed by glyceraldehyde 3-phosphate dehydrogenase (phosphorylating): gap (M662_14270); glyceraldehyde-3-phosphate dehydrogenase (NAD(P)+) (phosphorylating): M662_13115. Alternatively: D-Glyceraldehyde 3-phosphate + Orthophosphate + NADP+ <=> 3-Phospho-D-glyceroyl phosphate + NADPH + H+ (R01063, EC 1.2.1.59). Catalysed by glyceraldehyde-3-phosphate dehydrogenase (NAD(P)+) (phosphorylating): M662_13115.
(3) 3-Phospho-D-glyceroyl phosphate <=> 3-Phospho-D-glycerate. ATP + 3-Phospho-D-glycerate <=> ADP + 3-Phospho-D-glyceroyl phosphate (R01512, EC 2.7.2.3). Catalysed by phosphoglycerate kinase: M662_14265.
(4) 3-Phospho-D-glycerate <=> 2-Phospho-D-glycerate. 2-Phospho-D-glycerate <=> 3-Phospho-D-glycerate (R01518, EC 5.4.2.11, 5.4.2.12). Catalysed by 2,3-bisphosphoglycerate-dependent phosphoglycerate mutase: M662_09960, M662_16080; 2,3-bisphosphoglycerate-independent phosphoglycerate mutase: M662_14255.
(5) 2-Phospho-D-glycerate <=> Phosphoenolpyruvate. 2-Phospho-D-glycerate <=> Phosphoenolpyruvate + H2O (R00658, EC 4.2.1.11). Catalysed by enolase 1/2/3: eno (M662_14250).
(6) Phosphoenolpyruvate => Pyruvate. ATP + Pyruvate <=> ADP + Phosphoenolpyruvate (R00200, EC 2.7.1.40). Catalysed by pyruvate kinase: pyk (M662_13190).

Tryptophan biosynthesis, chorismate => tryptophan (module M00023, complete in this genome):
(1) Chorismate => Anthranilate. Chorismate + Ammonia <=> Anthranilate + Pyruvate + H2O (R00985, EC 4.1.3.27). Catalysed by anthranilate synthase component I: M662_04585; anthranilate synthase component II: M662_18185. Alternatively: Chorismate + L-Glutamine <=> Anthranilate + Pyruvate + L-Glutamate (R00986, EC 4.1.3.27). Catalysed by anthranilate synthase component I: M662_04585; anthranilate synthase component II: M662_18185.
(2) Anthranilate => N-(5-Phospho-D-ribosyl)anthranilate. N-(5-Phospho-D-ribosyl)anthranilate + Diphosphate <=> Anthranilate + 5-Phospho-alpha-D-ribose 1-diphosphate (R01073, EC 2.4.2.18). Catalysed by anthranilate phosphoribosyltransferase: trpD (M662_04590).
(3) N-(5-Phospho-D-ribosyl)anthranilate <=> 1-(2-Carboxyphenylamino)-1-deoxy-D-ribulose 5-phosphate (R03509, EC 5.3.1.24). Catalysed by phosphoribosylanthranilate isomerase: M662_04600.
(4) 1-(2-Carboxyphenylamino)-1-deoxy-D-ribulose 5-phosphate => Indoleglycerol phosphate. 1-(2-Carboxyphenylamino)-1-deoxy-D-ribulose 5-phosphate <=> Indoleglycerol phosphate + CO2 + H2O (R03508, EC 4.1.1.48). Catalysed by indole-3-glycerol phosphate synthase: trpC (M662_04595).
(5) Indoleglycerol phosphate => L-Tryptophan. L-Serine + Indoleglycerol phosphate <=> L-Tryptophan + D-Glyceraldehyde 3-phosphate + H2O (R02722, EC 4.2.1.20). Catalysed by tryptophan synthase alpha chain: M662_04610; tryptophan synthase beta chain: trpB (M662_04605).

Cysteine biosynthesis, methionine => cysteine (module M00609, complete in this genome):
(1) L-Methionine => S-Adenosyl-L-methionine. Orthophosphate + Diphosphate + S-Adenosyl-L-methionine <=> ATP + L-Methionine + H2O (R00177, EC 2.5.1.6). Catalysed by S-adenosylmethionine synthetase: M662_13605.
(2) S-Adenosyl-L-methionine <=> S-Adenosyl-L-homocysteine (R10404, EC 2.1.1.-). Catalysed by putative AdoMet-dependent methyltransferase: M662_04690.
(3) S-Adenosyl-L-homocysteine => S-Ribosyl-L-homocysteine. S-Adenosyl-L-homocysteine + H2O <=> S-Ribosyl-L-homocysteine + Adenine (R00194, EC 3.2.2.9). Catalysed by adenosylhomocysteine nucleosidase: M662_06930, mtnN (M662_12325), M662_16180.
(4) S-Ribosyl-L-homocysteine => L-Homocysteine. S-Ribosyl-L-homocysteine <=> (S)-4,5-Dihydroxypentane-2,3-dione + L-Homocysteine (R01291, EC 4.4.1.21). Catalysed by S-ribosylhomocysteine lyase: M662_04695.
(5) L-Homocysteine => L-Cystathionine. O-Acetyl-L-serine + L-Homocysteine <=> L-Cystathionine + Acetate (R10305, EC 2.5.1.134). Catalysed by cystathionine beta-synthase (O-acetyl-L-serine): M662_04700.
(6) L-Cystathionine => L-Cysteine. L-Cystathionine + H2O <=> L-Cysteine + Ammonia + 2-Oxobutanoate (R01001, EC 4.4.1.1). Catalysed by cystathionine gamma-lyase / homocysteine desulfhydrase: M662_04705.

Ornithine biosynthesis, glutamate => ornithine (module M00028, complete in this genome):
(1) L-Glutamate => N-Acetyl-L-glutamate. Acetyl-CoA + L-Glutamate <=> CoA + N-Acetyl-L-glutamate (R00259, EC 2.3.1.1). Catalysed by glutamate N-acetyltransferase / amino-acid N-acetyltransferase: argJ (M662_18275).
(2) N-Acetyl-L-glutamate => N-Acetyl-L-glutamate 5-phosphate. ATP + N-Acetyl-L-glutamate <=> ADP + N-Acetyl-L-glutamate 5-phosphate (R02649, EC 2.7.2.8). Catalysed by acetylglutamate kinase: argB (M662_18270).
(3) N-Acetyl-L-glutamate 5-phosphate => N-Acetyl-L-glutamate 5-semialdehyde. N-Acetyl-L-glutamate 5-semialdehyde + Orthophosphate + NADP+ <=> N-Acetyl-L-glutamate 5-phosphate + NADPH + H+ (R03443, EC 1.2.1.38). Catalysed by N-acetyl-gamma-glutamyl-phosphate reductase: M662_18280.
(4) N-Acetyl-L-glutamate 5-semialdehyde => N-Acetylornithine. N-Acetylornithine + 2-Oxoglutarate <=> N-Acetyl-L-glutamate 5-semialdehyde + L-Glutamate (R02283, EC 2.6.1.11). Catalysed by acetylornithine/N-succinyldiaminopimelate aminotransferase: M662_18265.
(5) N-Acetylornithine => L-Ornithine. N-Acetylornithine + L-Glutamate <=> L-Ornithine + N-Acetyl-L-glutamate (R02282, EC 2.3.1.35). Catalysed by glutamate N-acetyltransferase / amino-acid N-acetyltransferase: argJ.

Pentose phosphate pathway, non-oxidative phase, fructose-6P => ribose-5P (module M00007, complete in this genome):
(1) D-Fructose 6-phosphate + D-Glyceraldehyde 3-phosphate <=> D-Erythrose 4-phosphate + D-Xylulose 5-phosphate (R01067, EC 2.2.1.1). Catalysed by transketolase: tkt (M662_02490), tkt (M662_09680).
(2) D-Erythrose 4-phosphate + D-Fructose 6-phosphate <=> Sedoheptulose 7-phosphate + D-Glyceraldehyde 3-phosphate. Sedoheptulose 7-phosphate + D-Glyceraldehyde 3-phosphate <=> D-Erythrose 4-phosphate + D-Fructose 6-phosphate (R08575, EC 2.2.1.2). Catalysed by transaldolase: fsa (M662_17400).
(3) Sedoheptulose 7-phosphate + D-Glyceraldehyde 3-phosphate <=> D-Ribose 5-phosphate + D-Xylulose 5-phosphate (R01641, EC 2.2.1.1). Catalysed by transketolase: tkt.
(4) D-Xylulose 5-phosphate <=> D-Ribulose 5-phosphate. D-Ribulose 5-phosphate <=> D-Xylulose 5-phosphate (R01529, EC 5.1.3.1). Catalysed by ribulose-phosphate 3-epimerase: M662_08900, M662_19175.
(5) D-Ribulose 5-phosphate <=> D-Ribose 5-phosphate. D-Ribose 5-phosphate <=> D-Ribulose 5-phosphate (R01056, EC 5.3.1.6). Catalysed by ribose 5-phosphate isomerase A: rpiA (M662_02775), rpiA (M662_17945); ribose 5-phosphate isomerase B: rpiB (M662_17330).

Formaldehyde assimilation, ribulose monophosphate pathway (module M00345, complete in this genome):
(1) D-Ribulose 5-phosphate + Formaldehyde <=> D-arabino-Hex-3-ulose 6-phosphate (R05338, EC 4.1.2.43). Catalysed by 3-hexulose-6-phosphate synthase: M662_10855, hxlA (M662_15985).
(2) D-arabino-Hex-3-ulose 6-phosphate <=> D-Fructose 6-phosphate (R05339, EC 5.3.1.27). Catalysed by 6-phospho-3-hexuloisomerase: hxlB (M662_10850), hxlB (M662_15990), M662_19180.
(3) D-Fructose 6-phosphate <=> D-Fructose 1,6-bisphosphate. ATP + D-Fructose 6-phosphate <=> ADP + D-Fructose 1,6-bisphosphate (R00756, EC 2.7.1.11). Catalysed by 6-phosphofructokinase 1: M662_02710, pfkA (M662_13195); ATP-dependent phosphofructokinase / diphosphate-dependent phosphofructokinase: M662_16405.
(4) D-Fructose 1,6-bisphosphate <=> D-Glyceraldehyde 3-phosphate. D-Fructose 1,6-bisphosphate <=> Glycerone phosphate + D-Glyceraldehyde 3-phosphate (R01068, EC 4.1.2.13). Catalysed by fructose-bisphosphate aldolase, class I: M662_02725; fructose-bisphosphate aldolase, class II: M662_16395, fba (M662_17405).

Citrate cycle, first carbon oxidation, oxaloacetate => 2-oxoglutarate (module M00010, complete in this genome):
(1) Oxaloacetate + Acetyl-CoA => Citrate. Citrate + CoA <=> Acetyl-CoA + H2O + Oxaloacetate (R00351, EC 2.3.3.1, 2.3.3.5). Catalysed by citrate synthase: mmgD (M662_02595); 2-methylcitrate synthase: citZ (M662_13175).
(2) Citrate => Isocitrate. Citrate <=> cis-Aconitate + H2O (R01325, EC 4.2.1.3). Catalysed by aconitate hydratase A / 2-methylisocitrate dehydratase: acnA (M662_09715), M662_18060. Then: Isocitrate <=> cis-Aconitate + H2O (R01900, EC 4.2.1.3). Catalysed by aconitate hydratase A / 2-methylisocitrate dehydratase: acnA, M662_18060. Alternatively: Citrate <=> Isocitrate (R01324, EC 4.2.1.3). Catalysed by aconitate hydratase A / 2-methylisocitrate dehydratase: acnA, M662_18060.
(3) Isocitrate => 2-Oxoglutarate. Isocitrate + NADP+ <=> Oxalosuccinate + NADPH + H+ (R01899, EC 1.1.1.42). Catalysed by isocitrate dehydrogenase: icd (M662_13170). Then: Oxalosuccinate <=> 2-Oxoglutarate + CO2 (R00268, EC 1.1.1.42). Catalysed by isocitrate dehydrogenase: icd. Alternatively: Isocitrate + NADP+ <=> 2-Oxoglutarate + CO2 + NADPH + H+ (R00267, EC 1.1.1.42). Catalysed by isocitrate dehydrogenase: icd.

Proline biosynthesis, glutamate => proline (module M00015, complete in this genome):
(1) L-Glutamate => L-Glutamyl 5-phosphate. ATP + L-Glutamate <=> ADP + L-Glutamyl 5-phosphate (R00239, EC 2.7.2.11). Catalysed by glutamate 5-kinase: proB (M662_04095).
(2) L-Glutamyl 5-phosphate => L-Glutamate 5-semialdehyde. L-Glutamate 5-semialdehyde + Orthophosphate + NADP+ <=> L-Glutamyl 5-phosphate + NADPH + H+ (R03313, EC 1.2.1.41). Catalysed by glutamate-5-semialdehyde dehydrogenase: M662_04100.
(3) L-Glutamate 5-semialdehyde => (S)-1-Pyrroline-5-carboxylate. L-Glutamate 5-semialdehyde <=> (S)-1-Pyrroline-5-carboxylate + H2O (R03314). Non-enzymatic.
(4) (S)-1-Pyrroline-5-carboxylate => L-Proline. L-Proline + NADP+ <=> (S)-1-Pyrroline-5-carboxylate + NADPH + H+ (R01251, EC 1.5.1.2). Catalysed by pyrroline-5-carboxylate reductase: proC (M662_04090), proC (M662_05095).

Arginine biosynthesis, ornithine => arginine (module M00844, complete in this genome):
(1) Carbamoyl phosphate + L-Ornithine => L-Citrulline. Carbamoyl phosphate + L-Ornithine <=> Orthophosphate + L-Citrulline (R01398, EC 2.1.3.3). Catalysed by ornithine carbamoyltransferase: argF (M662_18250).
(2) L-Citrulline + L-Aspartate => N-(L-Arginino)succinate. ATP + L-Citrulline + L-Aspartate <=> AMP + Diphosphate + N-(L-Arginino)succinate (R01954, EC 6.3.4.5). Catalysed by argininosuccinate synthase: M662_04665.
(3) N-(L-Arginino)succinate => L-Arginine + Fumarate. N-(L-Arginino)succinate <=> Fumarate + L-Arginine (R01086, EC 4.3.2.1). Catalysed by argininosuccinate lyase: argH (M662_04670).

Cysteine biosynthesis, serine => cysteine (module M00021, complete in this genome):
(1) L-Serine => O-Acetyl-L-serine. L-Serine + Acetyl-CoA <=> O-Acetyl-L-serine + CoA (R00586, EC 2.3.1.30). Catalysed by serine O-acetyltransferase: cysE (M662_00810).
(2) O-Acetyl-L-serine + Hydrogen sulfide => L-Cysteine. O-Acetyl-L-serine + Hydrogen sulfide <=> L-Cysteine + Acetate (R00897, EC 2.5.1.47). Catalysed by cysteine synthase: cysK (M662_00660), cysK (M662_18030).

Lysine biosynthesis, succinyl-DAP pathway, aspartate => lysine (module M00016, partly present):
(1) L-Aspartate => 4-Phospho-L-aspartate. Reaction R00480 (M662_07310, dapG, M662_11595), as in step 1 of module M00525.
(2) 4-Phospho-L-aspartate => L-Aspartate 4-semialdehyde. Reaction R02291 (asd), as in step 2 of module M00525.
(3) L-Aspartate 4-semialdehyde => (2S,4S)-4-Hydroxy-2,3,4,5-tetrahydrodipicolinate. Reaction R10147 (dapA), as in step 3 of module M00525.
(4) (2S,4S)-4-Hydroxy-2,3,4,5-tetrahydrodipicolinate => 2,3,4,5-Tetrahydrodipicolinate. Reaction R04198 (M662_10230), as in step 4 of module M00525. Alternatively: Reaction R04199 (M662_10230), as in step 4 of module M00525.
(5) 2,3,4,5-Tetrahydrodipicolinate => N-Succinyl-2-L-amino-6-oxoheptanedioate. Reaction R04365. No gene is listed for this step.
(6) N-Succinyl-2-L-amino-6-oxoheptanedioate => N-Succinyl-LL-2,6-diaminoheptanedioate. N-Succinyl-LL-2,6-diaminoheptanedioate + 2-Oxoglutarate <=> N-Succinyl-2-L-amino-6-oxoheptanedioate + L-Glutamate (R04475, EC 2.6.1.17). Catalysed by acetylornithine/N-succinyldiaminopimelate aminotransferase: M662_18265.
(7) N-Succinyl-LL-2,6-diaminoheptanedioate => LL-2,6-Diaminoheptanedioate. N-Succinyl-LL-2,6-diaminoheptanedioate + H2O <=> Succinate + LL-2,6-Diaminoheptanedioate (R02734, EC 3.5.1.18). Catalysed by succinyl-diaminopimelate desuccinylase: pepV (M662_13520).
(8) LL-2,6-Diaminoheptanedioate => meso-2,6-Diaminoheptanedioate. Reaction R02735 (M662_06955), as in step 8 of module M00525.
(9) meso-2,6-Diaminoheptanedioate => L-Lysine. Reaction R00451 (lysA), as in step 9 of module M00525.

Phenylalanine biosynthesis, chorismate => phenylpyruvate => phenylalanine (module M00024, partly present):
(1) Chorismate <=> Prephenate (R01715, EC 5.4.99.5). Catalysed by chorismate mutase: aroH (M662_10310); chorismate mutase: M662_12565; 3-deoxy-7-phosphoheptulonate synthase / chorismate mutase: aroF.
(2) Prephenate => Phenylpyruvate. Prephenate <=> Phenylpyruvate + H2O + CO2 (R01373, EC 4.2.1.51). Catalysed by prephenate dehydratase: pheA (M662_12560).
(3) Phenylpyruvate => L-Phenylalanine. L-Phenylalanine + 2-Oxoglutarate <=> Phenylpyruvate + L-Glutamate (R00694, EC 2.6.1.1, 2.6.1.9). Catalysed by aspartate aminotransferase: M662_10175; histidinol-phosphate aminotransferase: M662_10305.

Tyrosine biosynthesis, chorismate => HPP => tyrosine (module M00025, partly present):
(1) Chorismate => Prephenate. Reaction R01715 (aroH, M662_12565, aroF), as in step 1 of module M00024.
(2) Prephenate => 3-(4-Hydroxyphenyl)pyruvate. Prephenate + NAD+ <=> 3-(4-Hydroxyphenyl)pyruvate + CO2 + NADH + H+ (R01728, EC 1.3.1.12). Catalysed by prephenate dehydrogenase: M662_10300.
(3) 3-(4-Hydroxyphenyl)pyruvate => L-Tyrosine. L-Tyrosine + 2-Oxoglutarate <=> 3-(4-Hydroxyphenyl)pyruvate + L-Glutamate (R00734, EC 2.6.1.1, 2.6.1.9). Catalysed by aspartate aminotransferase: M662_10175; histidinol-phosphate aminotransferase: M662_10305.

Isoleucine biosynthesis, pyruvate => 2-oxobutanoate (module M00535, partly present):
(1) Pyruvate => (R)-2-Methylmalate. Reaction R07399. No gene is listed for this step.
(2) (R)-2-Methylmalate => 2-Methylmaleate. (R)-2-Methylmalate <=> 2-Methylmaleate + H2O (R03896, EC 4.2.1.35). Catalysed by 3-isopropylmalate/(R)-2-methylmalate dehydratase large subunit: leuC (M662_06370); 3-isopropylmalate/(R)-2-methylmalate dehydratase small subunit: leuD (M662_06375).
(3) 2-Methylmaleate => D-erythro-3-Methylmalate. 2-Methylmaleate + H2O <=> D-erythro-3-Methylmalate (R03898, EC 4.2.1.35). Catalysed by 3-isopropylmalate/(R)-2-methylmalate dehydratase large subunit: leuC; 3-isopropylmalate/(R)-2-methylmalate dehydratase small subunit: leuD.
(4) D-erythro-3-Methylmalate => 2-Oxobutanoate. 2-Oxobutanoate + CO2 + NADH + H+ <=> D-erythro-3-Methylmalate + NAD+ (R00994, EC 1.1.1.85). Catalysed by 3-isopropylmalate dehydrogenase: leuB (M662_06365).

Further reactions:
  2,3,4,5-Tetrahydrodipicolinate => LL-2,6-Diaminoheptanedioate. LL-2,6-Diaminoheptanedioate + 2-Oxoglutarate <=> 2,3,4,5-Tetrahydrodipicolinate + L-Glutamate + H2O (R07613, EC 2.6.1.83). Catalysed by LL-diaminopimelate aminotransferase: M662_10995.
  L-Threonine => 2-Oxobutanoate. L-Threonine <=> 2-Oxobutanoate + Ammonia (R00996, EC 4.3.1.19). Catalysed by threonine dehydratase: ilvA (M662_06380).
  L-Arginine => L-Ornithine + Urea. L-Arginine + H2O <=> L-Ornithine + Urea (R00551, EC 3.5.3.1). Catalysed by arginase: rocF (M662_01225).
  O-Phospho-L-homoserine => L-Threonine. O-Phospho-L-homoserine + H2O <=> L-Threonine + Orthophosphate (R01466, EC 4.2.3.1). Catalysed by threonine synthase: M662_16825.
  3-Phospho-D-glycerate <=> 3-Phosphonooxypyruvate. 3-Phospho-D-glycerate + NAD+ <=> 3-Phosphonooxypyruvate + NADH + H+ (R01513, EC 1.1.1.95). Catalysed by D-3-phosphoglycerate dehydrogenase / 2-oxoglutarate reductase: M662_00035.
  L-Arogenate => L-Phenylalanine. L-Arogenate <=> L-Phenylalanine + H2O + CO2 (R00691, EC 4.2.1.51). Catalysed by prephenate dehydratase: pheA.
  D-Ribose 5-phosphate => 5-Phospho-alpha-D-ribose 1-diphosphate. ATP + D-Ribose 5-phosphate <=> AMP + 5-Phospho-alpha-D-ribose 1-diphosphate (R01049, EC 2.7.6.1). Catalysed by ribose-phosphate pyrophosphokinase: M662_00545, M662_02830.
  L-Aspartate 4-semialdehyde => L-2,4-Diaminobutanoate. L-Glutamate + L-Aspartate 4-semialdehyde <=> 2-Oxoglutarate + L-2,4-Diaminobutanoate (R06977, EC 2.6.1.76). Catalysed by diaminobutyrate-2-oxoglutarate transaminase: M662_07280.
  Pyruvate => Oxaloacetate. ATP + Pyruvate + HCO3- <=> ADP + Orthophosphate + Oxaloacetate (R00344, EC 6.4.1.1). Catalysed by pyruvate carboxylase: pyc (M662_08485).
  3-Methyl-2-oxobutanoic acid => alpha-Isopropylmalate. alpha-Isopropylmalate + CoA <=> Acetyl-CoA + 3-Methyl-2-oxobutanoic acid + H2O (R01213, EC 2.3.3.13). Catalysed by 2-isopropylmalate synthase: M662_06360.
  alpha-Isopropylmalate => (2R,3S)-3-Isopropylmalate. (2R,3S)-3-Isopropylmalate <=> alpha-Isopropylmalate (R10170, EC 4.2.1.33). Catalysed by 3-isopropylmalate/(R)-2-methylmalate dehydratase large subunit: leuC; 3-isopropylmalate/(R)-2-methylmalate dehydratase small subunit: leuD.
  (2R,3S)-3-Isopropylmalate => 4-Methyl-2-oxopentanoate. (2R,3S)-3-Isopropylmalate + NAD+ <=> 4-Methyl-2-oxopentanoate + CO2 + NADH + H+ (R10052, EC 1.1.1.85). Catalysed by 3-isopropylmalate dehydrogenase: leuB.
  L-Aspartate <=> Oxaloacetate. L-Aspartate + 2-Oxoglutarate <=> Oxaloacetate + L-Glutamate (R00355, EC 2.6.1.1). Catalysed by aspartate aminotransferase: M662_10175.
  L-Aspartate => L-Asparagine. ATP + L-Aspartate + L-Glutamine + H2O <=> AMP + Diphosphate + L-Asparagine + L-Glutamate (R00578, EC 6.3.5.4). Catalysed by asparagine synthase (glutamine-hydrolysing): asnB (M662_05720), asnB (M662_11120).
  L-Glutamate => L-Glutamine. ATP + L-Glutamate + Ammonia <=> ADP + Orthophosphate + L-Glutamine (R00253, EC 6.3.1.2). Catalysed by glutamine synthetase: glnA (M662_07975), glnA (M662_09640).
  L-Glutamine => L-Glutamate. 2 L-Glutamate + NADP+ <=> L-Glutamine + 2-Oxoglutarate + NADPH + H+ (R00114, EC 1.4.1.13). Catalysed by glutamate synthase (NADPH) small chain: M662_18565.
  Glycine <=> L-Serine. 5,10-Methylenetetrahydrofolate + Glycine + H2O <=> Tetrahydrofolate + L-Serine (R00945, EC 2.1.2.1). Catalysed by glycine hydroxymethyltransferase: M662_17320.
  L-Serine => Pyruvate. L-Serine <=> Pyruvate + Ammonia (R00220, EC 4.3.1.17, 4.3.1.19). Catalysed by L-serine dehydratase: sdaAB (M662_08995), sdaAA (M662_09000); threonine dehydratase: ilvA.
  (S)-1-Pyrroline-5-carboxylate => L-Proline. L-Proline + NAD+ <=> (S)-1-Pyrroline-5-carboxylate + NADH + H+ (R01248, EC 1.5.1.2). Catalysed by pyrroline-5-carboxylate reductase: proC.
  O-Phospho-L-serine => L-Cysteine. O-Phospho-L-serine + Hydrogen sulfide <=> L-Cysteine + Orthophosphate (R07274, EC 2.5.1.47). Catalysed by cysteine synthase: cysK.
  L-Histidinol => L-Histidine. L-Histidinol + 2 NAD+ + H2O <=> L-Histidine + 2 NADH + 2 H+ (R01158, EC 1.1.1.23). Catalysed by histidinol dehydrogenase: hisD.
  L-Leucine <=> 4-Methyl-2-oxopentanoate. L-Leucine + 2-Oxoglutarate <=> 4-Methyl-2-oxopentanoate + L-Glutamate (R01090, EC 2.6.1.42). Catalysed by branched-chain amino acid aminotransferase: M662_03485, ilvE, M662_18715.

Modules complete in this genome:
  Lysine biosynthesis, DAP aminotransferase pathway, aspartate => lysine (M00527)
  Valine/isoleucine biosynthesis, pyruvate => valine / 2-oxobutanoate => isoleucine (M00019)
  Cysteine biosynthesis, serine => cysteine (M00021)
  Shikimate pathway, phosphoenolpyruvate + erythrose-4P => chorismate (M00022)
  Tryptophan biosynthesis, chorismate => tryptophan (M00023)
  Histidine biosynthesis, PRPP => histidine (M00026)
  Ornithine biosynthesis, glutamate => ornithine (M00028)
  Formaldehyde assimilation, ribulose monophosphate pathway (M00345)
  Citrate cycle, first carbon oxidation, oxaloacetate => 2-oxoglutarate (M00010)
  Glycolysis, core module involving three-carbon compounds (M00002)
  PRPP biosynthesis, ribose-5P => PRPP (M00005)
  Lysine biosynthesis, acetyl-DAP pathway, aspartate => lysine (M00525)
  Pentose phosphate pathway, non-oxidative phase, fructose-6P => ribose-5P (M00007)
  Proline biosynthesis, glutamate => proline (M00015)
  Methionine biosynthesis, aspartate => homoserine => methionine (M00017)
  Threonine biosynthesis, aspartate => homoserine => threonine (M00018)
  Isoleucine biosynthesis, threonine => 2-oxobutanoate => isoleucine (M00570)
  Pentose phosphate pathway, archaea, fructose-6P => ribose-5P (M00580)
  Leucine biosynthesis, 2-oxoisovalerate => 2-oxoisocaproate (M00432)
  Cysteine biosynthesis, methionine => cysteine (M00609)
  Arginine biosynthesis, ornithine => arginine (M00844)
